1100700.0 (lanl/friendlyNets): genome-scale metabolic model of Limnohabitans sp. 2KL-3
File 1100700.0.xml in the GitHub repository lanl/friendlyNets.

The model has 1308 reactions, 1279 metabolites and 1009 genes. Metabolites by compartment: cytosol 1198, extracellular space 81.
The model file names no subsystems; reactions are grouped by the subsystem or pathway that their identifiers have in BiGG, VMH, KEGG or MetaCyc, so a group may be only a fragment of its pathway.

Subsystems (reactions, genes):
- Reactions with no subsystem: 364, 242
- Transport: 96, 155
- Exchange and demand reactions: 84, 0
- Purine metabolism: 65, 56
- Pyrimidine metabolism: 33, 24
- Fatty acid biosynthesis: 32, 26
- Porphyrin and chlorophyll metabolism: 29, 20
- Glycine, serine and threonine metabolism: 23, 32
- Arginine and proline metabolism: 21, 28
- Cysteine and methionine metabolism: 20, 23
- Phenylalanine, tyrosine and tryptophan biosynthesis: 19, 18
- Lipopolysaccharide biosynthesis: 18, 13
- Folate biosynthesis: 17, 19
- Glycolysis / Gluconeogenesis: 16, 31
- Histidine metabolism: 16, 20
- Pantothenate and CoA biosynthesis: 15, 8
- Alanine, aspartate and glutamate metabolism: 15, 26
- Pentose phosphate pathway: 15, 21
- Glyoxylate and dicarboxylate metabolism: 15, 21
- Valine, leucine and isoleucine degradation: 14, 41
- Fatty acid elongation: 13, 32
- Lysine biosynthesis: 13, 12
- Ubiquinone and other terpenoid-quinone biosynthesis: 13, 11
- Citrate cycle (TCA cycle): 12, 14
- Terpenoid backbone biosynthesis: 12, 8
- Fatty Acid Degradation: 12, 48
- Benzoate degradation: 11, 17
- Valine, leucine and isoleucine biosynthesis: 11, 15
- Nicotinate and nicotinamide metabolism: 11, 11
- Phenylalanine metabolism: 11, 26
- Riboflavin metabolism: 10, 5
- Pyruvate metabolism: 10, 15
- Tyrosine metabolism: 9, 16
- biotin biosynthesis I: 9, 6
- One carbon pool by folate: 8, 7
- Peptidoglycan biosynthesis: 7, 5
- Methane metabolism: 7, 7
- Amino sugar and nucleotide sugar metabolism: 7, 6
- molybdenum cofactor biosynthesis: 7, 7
- Fructose and mannose metabolism: 6, 6
- Streptomycin biosynthesis: 6, 7
- Vitamin B6 metabolism: 6, 6
- Pentose and glucuronate interconversions: 6, 7
- Glycerophospholipid metabolism: 6, 6
- Tryptophan metabolism: 6, 5
- superpathway of chorismate metabolism: 6, 3
- Biotin metabolism: 6, 1
- Glutathione metabolism: 5, 10
- Nitrogen metabolism: 5, 6
- Propanoate metabolism: 5, 7
- Carbon fixation in photosynthetic organisms: 4, 11
- Sulfur metabolism: 4, 4
- Thiamine metabolism: 4, 3
- Galactose metabolism: 4, 5
- cyanophycin metabolism: 4, 3
- Carotenoid biosynthesis: 3, 2
- Ascorbate and aldarate metabolism: 3, 3
- beta-Alanine metabolism: 3, 5
- L-idonate degradation: 3, 2
- D-Glutamine and D-glutamate metabolism: 3, 3
- Naphthalene degradation: 3, 1
- Synthesis and degradation of ketone bodies: 3, 5
- Glycerolipid metabolism: 3, 8
- ubiquinol-8 biosynthesis (eukaryotic): 3, 0
- glycine biosynthesis II: 3, 0
- Lysine degradation: 2, 1
- glycerol-3-phosphate to cytochrome bo oxidase electron transfer: 2, 1
- Inositol phosphate metabolism: 2, 1
- Aminobenzoate degradation: 2, 9
- catechol degradation to beta-ketoadipate: 2, 2
- Carbon fixation pathways in prokaryotes: 2, 3
- Lipoic acid metabolism: 2, 1
- Geraniol degradation: 2, 2
- ATP biosynthesis: 2, 9
- adenosylcobalamin biosynthesis II (aerobic): 2, 1
- Butanoate metabolism: 2, 19
- D-Alanine metabolism: 2, 2
- aerobic respiration I (cytochrome c): 2, 11
- Starch and sucrose metabolism: 2, 2
- long-chain fatty acid activation: 2, 16
- bis(guanylyl molybdenum cofactor) biosynthesis: 2, 1
- Lipid A-core biosynthesis (E. coli K-12): 2, 0
- L-histidine degradation II: 2, 0
- L-methionine biosynthesis I: 2, 0
- Biosynthesis of siderophore group nonribosomal peptides: 1, 2
- superpathway of (Kdo)2-lipid A biosynthesis: 1, 1
- (aminomethyl)phosphonate degradation: 1, 1
- Polycyclic aromatic hydrocarbon degradation: 1, 1
- Cyanoamino acid metabolism: 1, 2
- Phosphonate and phosphinate metabolism: 1, 1
- L-lysine biosynthesis I: 1, 1
- superoxide radicals degradation: 1, 1
- Aminoacyl-tRNA biosynthesis: 1, 1
- Dioxin degradation: 1, 1
- rubber biosynthesis: 1, 1
- glycerol degradation V: 1, 1
- formaldehyde oxidation II (glutathione-dependent): 1, 1
- heterolactic fermentation: 1, 2
- acetoin degradation: 1, 4
- ophiobolin F biosynthesis: 1, 1
- enterobacterial common antigen biosynthesis: 1, 1
- phenylmercury acetate degradation: 1, 1
- Selenocompound metabolism: 1, 1
- Phenylpropanoid biosynthesis: 1, 1
- Taurine and hypotaurine metabolism: 1, 1
- ketogluconate metabolism: 1, 1
- superpathway of histidine, purine, and pyrimidine biosynthesis: 1, 1
- 9-decynoate biosynthesis: 1, 2
- superpathway of purine nucleotides de novo biosynthesis II: 1, 1
- pentose phosphate pathway (oxidative branch) I: 1, 1
- beta-alanine biosynthesis II: 1, 1
- guanylyl molybdenum cofactor biosynthesis: 1, 1
- pyruvate fermentation to acetate and lactate I: 1, 5
- bis(tungstenpterin) cofactor biosynthesis: 1, 3
- superpathway of bacteriochlorophyll a biosynthesis: 1, 3
- methylerythritol phosphate pathway I: 1, 1
- lipoate biosynthesis and incorporation III (Bacillus): 1, 1
- L-lysine degradation VII: 1, 0
- pyridoxal 5'-phosphate biosynthesis II: 1, 0
- dissimilatory sulfate reduction II (to thiosulfate): 1, 0
- L-cysteine degradation II: 1, 0

Biomass reaction biomass: 0.00280616 Siroheme + 0.00280616 Mn2+ + 0.00280616 Zn2+ + 0.0250106 core oligosaccharide lipid A + 0.00280616 Ca2+ + 0.0311453 Stearoylcardiolipin (B. subtilis) + 0.00280616 Cl- + 0.00280616 Calomide + 0.00280616 Tetrahydrofolate + 0.00280616 Ubiquinone-8 + 0.00280616 Heme + 0.00280616 Fe2+ + 0.0250106 Peptidoglycan polymer (n subunits) + 0.00280616 Menaquinone 8 + 0.00280616 Riboflavin + 0.00280616 NAD + 40.1102 ATP + 0.219088 L-Glutamate + 0.0908319 UTP + 0.00280616 FMN + 0.00280616 Spermidine + 0.00280616 CoA + 0.0311453 phosphatidylethanolamine dioctadecanoyl + 0.0311453 Phosphatidylglycerol dioctadecanoyl + 0.00280616 Sulfate + 0.427934 L-Alanine + DNA replication + 0.211073 L-Threonine + 0.00280616 10-Formyltetrahydrofolate + 0.00280616 Pyridoxal phosphate + 0.00280616 BIOT + 0.00280616 ACP + 0.246697 L-Arginine + 0.00280616 S-Adenosyl-L-methionine + 0.0157642 TTP + Protein biosynthesis + 0.135407 GTP + 0.375389 L-Leucine + 0.00280616 GSH + 0.00280616 Co2+ + 0.00280616 Cu2+ + 0.200831 L-Aspartate + 0.184355 L-Proline + 0.0841036 CTP + 0.00280616 2-Demethylmenaquinone 8 + 0.241799 L-Isoleucine + 0.219088 L-Glutamine + 0.00280616 NADP + 0.00280616 5-Methyltetrahydrofolate + 0.50987 Glycine + 0.154519 L-Phenylalanine + RNA transcription + 0.00280616 Putrescine + 0.0162769 dCTP + 0.200831 L-Asparagine + 0.127801 L-Methionine + 0.00280616 UDP-N-acetylglucosamine + 0.0157642 dATP + 0.352233 L-Valine + 0.0250106 Bactoprenyl diphosphate + 0.120677 L-Tyrosine + 0.0472019 L-Tryptophan + 0.0162769 dGTP + 0.00280616 fe3 + 0.0761465 L-Cysteine + 0.00280616 TPP + 0.0792636 L-Histidine + 35.5403 H2O + 0.00280616 FAD + 0.179456 L-Serine + 0.00280616 K+ + 0.285438 L-Lysine + 0.00280616 Mg => Biomass + 0.00280616 Dimethylbenzimidazole + 0.00280616 apo-ACP + 40 ADP + 40 H+ + 0.4846 PPi + 39.9972 Phosphate + 0.0250106 Peptidoglycan polymer (n-1 subunits) + 0.00280616 Cobinamide